Leptothrix_0 (cgj-tang/MAMBO_MCMC_run): Fatty acid biosynthesis
Organism: an organism or community that the file does not name
32 reactions and 18 genes.
The model file names no subsystems; reactions are grouped by the subsystem or pathway that their identifiers have in BiGG, VMH, KEGG or MetaCyc, so a group may be only a fragment of its pathway.

1. (3R)-3-Hydroxybutanoyl-[acyl-carrier-protein] hydro-lyase, EC 2.3.1.85, 2.3.1.86, 4.2.1.58
   D-3-Hydroxyhexanoyl-[acp] <=> H2O + (2E)-Hexenoyl-[acp]  (cytosol_0)
   Genes: kb|g.1257.peg.2548

2. Hexanoyl-[acyl-carrier protein]:malonyl-CoA, EC 1.3.1.9, 2.3.1.86
   NADH + H+ + (2E)-Hexenoyl-[acp] => NAD + Hexanoyl-ACP  (cytosol_0)
   Genes: (kb|g.1257.peg.2286) or (kb|g.1257.peg.723)

3. hexanoyl-[acyl-carrier protein]:malonyl-[acyl-carrier-protein], EC 2.3.1.179, 2.3.1.180, 2.3.1.41
   H+ + Hexanoyl-ACP + Malonyl-acyl-carrierprotein- => CO2 + 3-oxooctanoyl-acp + ACP  (cytosol_0)
   Genes: (kb|g.1257.peg.4126) and (kb|g.1257.peg.4432)

4. (3R)-3-Hydroxyoctanoyl-[acyl-carrier-protein]:NADP+ oxidoreductase, EC 1.1.1.100, 2.3.1.85, 2.3.1.86
   NADP + (R)-3-Hydroxyoctanoyl-[acyl-carrier protein] <=> NADPH + H+ + 3-oxooctanoyl-acp  (cytosol_0)
   Genes: (kb|g.1257.peg.4295) or (kb|g.1257.peg.3275) or (kb|g.1257.peg.516) or (kb|g.1257.peg.4166) or (kb|g.1257.peg.3750) or (kb|g.1257.peg.4020) or (kb|g.1257.peg.378) or (kb|g.1257.peg.763) or (kb|g.1257.peg.922)

5. hexadecanoyl-ACP:[acyl-carrier-protein] transferase
   CoA + hexadecanoyl-acp <=> Palmitoyl-CoA + ACP  (cytosol_0)
   Genes: kb|g.1257.peg.4206

6. malonyl-ACP:[acyl-carrier-protein] transferase, EC 2.3.1.39, 2.3.1.85, 2.3.1.86
   Malonyl-CoA + ACP <=> CoA + Malonyl-acyl-carrierprotein-  (cytosol_0)
   Genes: kb|g.1257.peg.4206

7. butyryl-[acyl-carrier protein]:malonyl-[acyl-carrier-protein], EC 2.3.1.179, 2.3.1.180, 2.3.1.41
   H+ + Butyryl-ACP + Malonyl-acyl-carrierprotein- => CO2 + 3-Oxohexanoyl-[acp] + ACP  (cytosol_0)
   Genes: (kb|g.1257.peg.4126) and (kb|g.1257.peg.4432)

8. (3R)-3-Hydroxyhexanoyl-[acyl-carrier-protein]:NADP+ oxidoreductase, EC 1.1.1.100, 2.3.1.85, 2.3.1.86
   NADP + D-3-Hydroxyhexanoyl-[acp] <=> NADPH + H+ + 3-Oxohexanoyl-[acp]  (cytosol_0)
   Genes: (kb|g.1257.peg.4295) or (kb|g.1257.peg.3275) or (kb|g.1257.peg.516) or (kb|g.1257.peg.4166) or (kb|g.1257.peg.3750) or (kb|g.1257.peg.4020) or (kb|g.1257.peg.378) or (kb|g.1257.peg.763) or (kb|g.1257.peg.922)

9. acetyl-CoA:[acyl-carrier-protein] S-acetyltransferase, EC 2.3.1.179, 2.3.1.180, 2.3.1.38
   Acetyl-CoA + ACP <=> CoA + Acetyl-ACP  (cytosol_0)
   Genes: (kb|g.1257.peg.4126) and (kb|g.1257.peg.4432)

10. Acyl-[acyl-carrier-protein]:malonyl-[acyl-carrier-protein], EC 2.3.1.179, 2.3.1.180, 2.3.1.41
   H+ + Malonyl-acyl-carrierprotein- + Acetyl-ACP => CO2 + Acetoacetyl-ACP + ACP  (cytosol_0)
   Genes: (kb|g.1257.peg.4126) and (kb|g.1257.peg.4432)

11. (3R)-3-Hydroxybutanoyl-[acyl-carrier protein]:NADP+ oxidoreductase, EC 1.1.1.100, 2.3.1.85, 2.3.1.86
   NADP + (R)-3-Hydroxybutanoyl-[acyl-carrier protein] <=> NADPH + H+ + Acetoacetyl-ACP  (cytosol_0)
   Genes: (kb|g.1257.peg.4295) or (kb|g.1257.peg.3275) or (kb|g.1257.peg.516) or (kb|g.1257.peg.4166) or (kb|g.1257.peg.3750) or (kb|g.1257.peg.4020) or (kb|g.1257.peg.378) or (kb|g.1257.peg.763) or (kb|g.1257.peg.922)

12. dodecanoyl-[acyl-carrier-protein]:malonyl-[acyl-carrier-protein], EC 2.3.1.179, 2.3.1.180, 2.3.1.41
   H+ + Dodecanoyl-ACP + Malonyl-acyl-carrierprotein- => CO2 + 3-oxotetradecanoyl-acp + ACP  (cytosol_0)
   Genes: (kb|g.1257.peg.4126) and (kb|g.1257.peg.4432)

13. (3R)-3-Hydroxytetradecanoyl-[acyl-carrier-protein]:NADP+, EC 1.1.1.100, 2.3.1.85, 2.3.1.86
   NADP + HMA <=> NADPH + H+ + 3-oxotetradecanoyl-acp  (cytosol_0)
   Genes: (kb|g.1257.peg.4295) or (kb|g.1257.peg.3275) or (kb|g.1257.peg.516) or (kb|g.1257.peg.4166) or (kb|g.1257.peg.3750) or (kb|g.1257.peg.4020) or (kb|g.1257.peg.378) or (kb|g.1257.peg.763) or (kb|g.1257.peg.922)

14. Decanoyl-[acyl-carrier protein]:malonyl-[acyl-carrier-protein], EC 2.3.1.179, 2.3.1.180, 2.3.1.41
   H+ + Decanoyl-ACP + Malonyl-acyl-carrierprotein- => CO2 + 3-oxododecanoyl-acp + ACP  (cytosol_0)
   Genes: (kb|g.1257.peg.4126) and (kb|g.1257.peg.4432)

15. (3R)-3-Hydroxydodecanoyl-[acyl-carrier-protein]:NADP+ oxidoreductase, EC 1.1.1.100, 2.3.1.85, 2.3.1.86
   NADP + D-3-Hydroxydodecanoyl-[acp] <=> NADPH + H+ + 3-oxododecanoyl-acp  (cytosol_0)
   Genes: (kb|g.1257.peg.4295) or (kb|g.1257.peg.3275) or (kb|g.1257.peg.516) or (kb|g.1257.peg.4166) or (kb|g.1257.peg.3750) or (kb|g.1257.peg.4020) or (kb|g.1257.peg.378) or (kb|g.1257.peg.763) or (kb|g.1257.peg.922)

16. Tetradecanoyl-[acyl-carrier protein]:malonyl-[acyl-carrier-protein], EC 2.3.1.179, 2.3.1.180, 2.3.1.41
   H+ + Myristoyl-ACP + Malonyl-acyl-carrierprotein- => CO2 + 3-oxohexadecanoyl-acp + ACP  (cytosol_0)
   Genes: (kb|g.1257.peg.4126) and (kb|g.1257.peg.4432)

17. (3R)-3-Hydroxypalmitoyl-[acyl-carrier-protein]:NADP+ oxidoreductase, EC 1.1.1.100, 2.3.1.85, 2.3.1.86
   NADP + R-3-hydroxypalmitoyl-acyl-carrierprotein- <=> NADPH + H+ + 3-oxohexadecanoyl-acp  (cytosol_0)
   Genes: (kb|g.1257.peg.4295) or (kb|g.1257.peg.3275) or (kb|g.1257.peg.516) or (kb|g.1257.peg.4166) or (kb|g.1257.peg.3750) or (kb|g.1257.peg.4020) or (kb|g.1257.peg.378) or (kb|g.1257.peg.763) or (kb|g.1257.peg.922)

18. Octanoyl-[acyl-carrier protein]:malonyl-[acyl-carrier-protein], EC 2.3.1.179, 2.3.1.180, 2.3.1.41
   H+ + Octanoyl-ACP + Malonyl-acyl-carrierprotein- => CO2 + 3-oxodecanoyl-acp + ACP  (cytosol_0)
   Genes: (kb|g.1257.peg.4126) and (kb|g.1257.peg.4432)

19. (3R)-3-Hydroxydecanoyl-[acyl-carrier-protein]:NADP+ oxidoreductase, EC 1.1.1.100, 2.3.1.85, 2.3.1.86
   NADP + (R)-3-Hydroxydecanoyl-[acyl-carrier protein] <=> NADPH + H+ + 3-oxodecanoyl-acp  (cytosol_0)
   Genes: (kb|g.1257.peg.4295) or (kb|g.1257.peg.3275) or (kb|g.1257.peg.516) or (kb|g.1257.peg.4166) or (kb|g.1257.peg.3750) or (kb|g.1257.peg.4020) or (kb|g.1257.peg.378) or (kb|g.1257.peg.763) or (kb|g.1257.peg.922)

20. (3R)-3-Hydroxypalmitoyl-[acyl-carrier-protein] hydro-lyase, EC 2.3.1.85, 2.3.1.86, 4.2.1.59
   HMA <=> H2O + (2E)-Tetradecenoyl-[acp]  (cytosol_0)
   Genes: kb|g.1257.peg.2548

21. Tetradecanoyl-[acyl-carrier protein]:malonyl-CoA, EC 1.3.1.9, 2.3.1.86
   NADH + H+ + (2E)-Tetradecenoyl-[acp] => NAD + Myristoyl-ACP  (cytosol_0)
   Genes: (kb|g.1257.peg.2286) or (kb|g.1257.peg.723)

22. (3R)-3-Hydroxybutanoyl-[acyl-carrier-protein] hydro-lyase, EC 2.3.1.85, 2.3.1.86, 4.2.1.58
   (R)-3-Hydroxyoctanoyl-[acyl-carrier protein] <=> H2O + (2E)-Octenoyl-[acp]  (cytosol_0)
   Genes: kb|g.1257.peg.2548

23. Octanoyl-[acyl-carrier protein]:malonyl-CoA, EC 1.3.1.9, 2.3.1.86
   NADH + H+ + (2E)-Octenoyl-[acp] => NAD + Octanoyl-ACP  (cytosol_0)
   Genes: (kb|g.1257.peg.2286) or (kb|g.1257.peg.723)

24. (3R)-3-Hydroxybutanoyl-[acyl-carrier-protein] hydro-lyase, EC 4.2.1.58
   (R)-3-Hydroxybutanoyl-[acyl-carrier protein] <=> H2O + But-2-enoyl-[acyl-carrier protein]  (cytosol_0)
   Genes: kb|g.1257.peg.2548

25. Butyryl-[acyl-carrier protein]:malonyl-CoA, EC 1.3.1.9, 2.3.1.86
   NADH + H+ + But-2-enoyl-[acyl-carrier protein] => NAD + Butyryl-ACP  (cytosol_0)
   Genes: (kb|g.1257.peg.2286) or (kb|g.1257.peg.723)

26. (3R)-3-Hydroxybutanoyl-[acyl-carrier-protein] hydro-lyase, EC 2.3.1.85, 2.3.1.86, 4.2.1.58
   (R)-3-Hydroxydecanoyl-[acyl-carrier protein] <=> H2O + (2E)-Decenoyl-[acp]  (cytosol_0)
   Genes: kb|g.1257.peg.2548

27. Decanoyl-[acyl-carrier protein]:malonyl-CoA, EC 1.3.1.9, 2.3.1.86
   NADH + H+ + (2E)-Decenoyl-[acp] => NAD + Decanoyl-ACP  (cytosol_0)
   Genes: (kb|g.1257.peg.2286) or (kb|g.1257.peg.723)

28. Palmitate:CoA ligase (AMP-forming), EC 6.2.1.3
   ATP + CoA + H+ + Palmitate => PPi + AMP + Palmitoyl-CoA  (cytosol_0)
   Genes: (kb|g.1257.peg.1798) or (kb|g.1257.peg.625) or (kb|g.1257.peg.2138)

29. (3R)-3-Hydroxypalmitoyl-[acyl-carrier-protein] hydro-lyase, EC 2.3.1.85, 2.3.1.86, 4.2.1.61
   R-3-hydroxypalmitoyl-acyl-carrierprotein- <=> H2O + (2E)-Hexadecenoyl-[acp]  (cytosol_0)
   Genes: kb|g.1257.peg.2548

30. Hexadecanoyl-[acyl-carrier protein]:malonyl-CoA, EC 1.3.1.9, 2.3.1.86
   NADH + H+ + (2E)-Hexadecenoyl-[acp] => NAD + hexadecanoyl-acp  (cytosol_0)
   Genes: (kb|g.1257.peg.2286) or (kb|g.1257.peg.723)

31. (3R)-3-Hydroxybutanoyl-[acyl-carrier-protein] hydro-lyase, EC 2.3.1.85, 2.3.1.86, 4.2.1.58
   D-3-Hydroxydodecanoyl-[acp] <=> H2O + (2E)-Dodecenoyl-[acp]  (cytosol_0)
   Genes: kb|g.1257.peg.2548

32. Dodecanoyl-[acyl-carrier protein]:malonyl-CoA, EC 1.3.1.9, 2.3.1.86
   NADH + H+ + (2E)-Dodecenoyl-[acp] => NAD + Dodecanoyl-ACP  (cytosol_0)
   Genes: (kb|g.1257.peg.2286) or (kb|g.1257.peg.723)

Genes: kb|g.1257.peg.2548, kb|g.1257.peg.2286, kb|g.1257.peg.723, kb|g.1257.peg.4295, kb|g.1257.peg.3275, kb|g.1257.peg.516, kb|g.1257.peg.4166, kb|g.1257.peg.3750, kb|g.1257.peg.4020, kb|g.1257.peg.378, kb|g.1257.peg.763, kb|g.1257.peg.922, kb|g.1257.peg.4126, kb|g.1257.peg.4432, kb|g.1257.peg.4206, kb|g.1257.peg.1798, kb|g.1257.peg.625, kb|g.1257.peg.2138